Terpenoid backbone biosynthesis in Paenibacillus bovis
Subsystem of KBase model GCF_001421015.1, a genome-scale metabolic model of Paenibacillus bovis. It holds 13 reactions and 11 genes.
The model file names no subsystems; reactions are grouped by the subsystem or pathway that their identifiers have in BiGG, VMH, KEGG or MetaCyc, so a group may be only a fragment of its pathway.

reaction | equation | compartment | EC | gene rule | PMID
rxn04996_c0: dimethyallyl diphosphate:NADP+ oxidoreductase | NADPH + H+ + 1-Hydroxy-2-methyl-2-butenyl 4-diphosphate → H2O + NADP + DMAPP | cytosol | 1.17.1.2 | AR543_RS09410 | -
rxn00830_c0: Isopentenyl-diphosphate delta3-delta2-isomerase | Isopentenyldiphosphate ⇌ DMAPP | cytosol | 5.3.3.2 | AR543_RS22745 | -
rxn01213_c0: Dimethylallyl-diphosphate:isopentenyl-diphosphate | Isopentenyldiphosphate + DMAPP → PPi + H+ + Geranyldiphosphate | cytosol | 2.5.1.1 | AR543_RS03765 and AR543_RS16920 | -
rxn01466_c0: Geranyl-diphosphate:isopentenyl-diphosphate geranyltrans-transferase | Isopentenyldiphosphate + Geranyldiphosphate → PPi + H+ + Farnesyldiphosphate | cytosol | 2.5.1.10 | AR543_RS03765 and AR543_RS16920 | -
rxn01486_c0: trans,trans-Farnesyl-diphosphate:isopentenyl-diphosphate farnesyltranstransferase | Isopentenyldiphosphate + Farnesyldiphosphate → PPi + H+ + Geranylgeranyl diphosphate | cytosol | 2.5.1.29 | AR543_RS03765 or AR543_RS03765 or AR543_RS16520 or AR543_RS16545 | -
rxn09345_c0: Undecaprenyl diphosphate synthase | 8 Isopentenyldiphosphate + Farnesyldiphosphate ⇌ 8 PPi + 8 H+ + Bactoprenyl diphosphate | cytosol | 2.5.1.31 | AR543_RS11395 | -
rxn03958_c0: 1-Deoxy-D-xylulose-5-phosphate isomeroreductase | NADP + 2-C-methyl-D-erythritol4-phosphate ⇌ NADPH + H+ + 1-deoxy-D-xylulose5-phosphate | cytosol | 1.1.1.267 | AR543_RS11405 | -
rxn08352_c0: 1-hydroxy-2-methyl-2-(E)-butenyl 4-diphosphate reductase (dmpp) | NADH + H+ + 1-Hydroxy-2-methyl-2-butenyl 4-diphosphate → H2O + NAD + DMAPP | cytosol | 1.17.1.2 | AR543_RS09410 | -
rxn08756_c0: isopentenyl-diphosphate:NAD+ oxidoreductase | NADH + H+ + 1-Hydroxy-2-methyl-2-butenyl 4-diphosphate → H2O + NAD + Isopentenyldiphosphate | cytosol | 1.17.1.2 | AR543_RS09410 | -
rxn03907_c0: CTP: 2-C-Methyl-D-erythritol 4-phosphate cytidylyltransferase | CTP + 2-C-methyl-D-erythritol4-phosphate ⇌ PPi + 4--cytidine5-diphospho-2-C-methyl-D-erythritol | cytosol | 2.7.7.60 | AR543_RS22060 | -
rxn03908_c0: ATP:4-(Cytidine 5'-diphospho)-2-C-methyl-D-erythritol 2-phosphotransferase | ATP + 4--cytidine5-diphospho-2-C-methyl-D-erythritol ⇌ ADP + H+ + 2-phospho-4--cytidine5-diphospho-2-C-methyl-D-erythritol | cytosol | 2.7.1.148 | AR543_RS03015 | -
rxn03910_c0: 2-Phospho-4-(cytidine 5'-diphospho)-2-C-methyl-D-erythritol CMP-lyase (cyclizing) | 2-phospho-4--cytidine5-diphospho-2-C-methyl-D-erythritol ⇌ CMP + 2-C-methyl-D-erythritol2-4-cyclodiphosphate | cytosol | 4.6.1.12 | AR543_RS22055 | -
rxn04113_c0: isopentenyl-diphosphate:NAD(P)+ oxidoreductase | NADPH + H+ + 1-Hydroxy-2-methyl-2-butenyl 4-diphosphate → H2O + NADP + Isopentenyldiphosphate | cytosol | 1.17.1.2 | AR543_RS09410 | -